A KEGG organism pathway
Organism: Sulfitobacter sp. OXR-159 (Prokaryotes > Bacteria > Alphaproteobacteria > Sulfitobacter)
Projected from a reference pathway through KEGG orthologs, so not all of it need apply to this organism.
Only part of this genome's gene assignments is listed here.

[Reactions]
Chorismate => Anthranilate. Chorismate + L-Glutamine <=> Anthranilate + Pyruvate + L-Glutamate (R00986, EC 4.1.3.27). Catalysed by anthranilate synthase component I: trpE (T8A63_09870).

This pathway is Phenazine biosynthesis - Sulfitobacter sp. OXR-159.
KEGG pathway sulq00405
Class: Metabolism > Biosynthesis of other secondary metabolites
